Lucifera_butyrica_MS2 (morganerobert/Lucifera-Butyrica-GEM): Nitrogen metabolism
Organism: an organism or community that the file does not name
3 reactions and 1 gene.
The model file names no subsystems; reactions are grouped by the subsystem or pathway that their identifiers have in BiGG, VMH, KEGG or MetaCyc, so a group may be only a fragment of its pathway.

reaction | equation | compartment | EC | gene rule | PMID
rxn05064_c0: carbamate hydro-lyase | 2 H+ + Carbamate -> CO2 + NH3 | cytosol | 3.5.1.110, 4.2.1.104 | - | -
rxn00568_c0: ammonium-hydroxide:NADP+ oxidoreductase | Nitrite + 3 NADH + 5 H+ -> 2 H2O + 3 NAD + NH3 | cytosol | 1.6.6.-, 1.7.1.15, 1.7.1.4 | - | -
rxn00102_c0: carbonate hydro-lyase (carbon-dioxide-forming) | H2O + CO2 -> H+ + H2CO3 | cytosol | 4.2.1.1 | LUCIF_RS23005 | -